Nitrogen cycle - Pseudomonas taetrolens
KEGG pathway ptae01310
Organism: Pseudomonas taetrolens (Prokaryotes > Bacteria > other Gammaproteobacteria > Pseudomonas)
Projected from a reference pathway through KEGG orthologs, so not all of it need apply to this organism.
Class: Pathway map

Assimilatory nitrate reduction, nitrate => ammonia (module M00531, partly present)
1. Nitrate => Nitrite. Nitrite + Acceptor + H2O <=> Nitrate + Reduced acceptor (R00798, EC 1.7.99.-). Catalysed by assimilatory nitrate reductase catalytic subunit: narB (NCTC10697_03874).
2. Nitrite => Ammonia. Ammonia + 3 NAD+ + 2 H2O <=> Nitrite + 3 NADH + 3 H+ (R00787, EC 1.7.1.15). Catalysed by nitrite reductase (NADH) large subunit: rubB (NCTC10697_01916); nitrite reductase (NADH) small subunit: nirD (NCTC10697_01917).
